One subsystem of output_orthofinder_from_CFT073 (PaulineGHG/aucomana), a genome-scale metabolic model of an organism or community that the file does not name: 3 reactions and 3 genes.

- D-sedoheptulose 7-phosphate → D-glycero-D-manno-heptose 7-phosphate in the cytosol. Phosphoheptose isomerase, encoded by SF0272.
- H+ + D-glycero-β-D-manno-heptose 1-phosphate + ATP → ADP-D-glycero-β-D-manno-heptose + diphosphate in the cytosol. ADP-heptose synthase, encoded by SF3093.
- ADP-D-glycero-β-D-manno-heptose → ADP-L-glycero-β-D-manno-heptose in the cytosol. ADP-L-glycero-D-manno-heptose-6-epimerase, encoded by SF3659.

Genes: SF3659, SF0272, SF3093

Subsystem: ADP-L-glycero-beta-D-manno-heptose biosynthesis